Secondary Metabolites: Leucine Biosynthesis (SMP0464743)

Organism: Escherichia coli str. K-12 substr. DH10B
Category: Metabolite Pathway / Metabolic
Propagated by homology from SMP0000996

Summary
Leucine biosynthesis involves a five-step conversion process starting with a 3-methyl-2-oxovaleric acid interacting with acetyl-CoA and a water molecule through a 2-isopropylmalate synthase resulting in Coenzyme A, hydrogen Ion and 2-isopropylmalic acid. The latter compound reacts with isopropylmalate isomerase which dehydrates the compound resulting in a Isopropylmaleate. This compound reacts with water through a isopropylmalate isomerase resulting in 3-isopropylmalate. This compound interacts with a NAD-driven D-malate / 3-isopropylmalate dehydrogenase results in 2-isopropyl-3-oxosuccinate. This compound interacts spontaneously with hydrogen resulting in the release of carbon dioxide and ketoleucine. Ketoleucine interacts in a reversible reaction with L-glutamic acid through a branched-chain amino-acid aminotransferase resulting in Oxoglutaric acid and L-leucine. 2-isopropylmalate synthase and terminal transaminase TyrB can both be suppressed by leucine. 2-keto-isovalerate and tyrosine can both inhibit the TyrB, which lead to absence of IlvE activity. Without IlvE activity, 2-ketoisocaproate could not convert to leucine since branched-chain amino-acid aminotransferase (IlvE) is the only enzyme to facilitate the reaction.

References
PMID 1630901, PMID 9278503, PMID 16738553, PMID 2124684, PMID 9003442, PMID 8875643, PMID 9086278, PMID 9097040, PMID 3897211, PMID 392469, PMID 3550695, PMID 3521591, PMID 3907634, PMID 3308851